Biosynthesis of secondary metabolites - Nakaseomyces glabratus (part 1 of 3)
KEGG pathway cgr01110
Organism: Nakaseomyces glabratus (Eukaryotes > Fungi > Ascomycetes > Saccharomycetes)
Projected from a reference pathway through KEGG orthologs, so not all of it need apply to this organism.
Class: Pathway map

Ergocalciferol biosynthesis, FPP => ergosterol/ergocalciferol (module M00102, complete in this genome)
(1) trans,trans-Farnesyl diphosphate <=> Presqualene diphosphate. 2 trans,trans-Farnesyl diphosphate <=> Diphosphate + Presqualene diphosphate (R00702, EC 2.5.1.21). Catalysed by farnesyl-diphosphate farnesyltransferase: ERG9 (2891705).
(2) Presqualene diphosphate <=> Squalene. Presqualene diphosphate + NADPH + H+ <=> Diphosphate + Squalene + NADP+ (R02872, EC 2.5.1.21). Catalysed by farnesyl-diphosphate farnesyltransferase: ERG9.
(3) Squalene <=> (S)-2,3-Epoxysqualene. Squalene + Oxygen + [Reduced NADPH---hemoprotein reductase] <=> (S)-2,3-Epoxysqualene + [Oxidized NADPH---hemoprotein reductase] + H2O (R02874, EC 1.14.14.17). Catalysed by squalene monooxygenase: ERG1 (2887028).
(4) (S)-2,3-Epoxysqualene <=> Lanosterol (R03199, EC 5.4.99.7). Catalysed by lanosterol synthase: GVI51_J10637 (2889511).
(5) Lanosterol <=> 4,4-Dimethyl-5alpha-cholesta-8,14,24-trien-3beta-ol. Lanosterol + 3 [Reduced NADPH---hemoprotein reductase] + 3 Oxygen <=> 4,4-Dimethyl-5alpha-cholesta-8,14,24-trien-3beta-ol + Formate + 3 [Oxidized NADPH---hemoprotein reductase] + 4 H2O (R05640, EC 1.14.14.154). Catalysed by sterol 14alpha-demethylase: ERG11 (2887532).
(6) 4,4-Dimethyl-5alpha-cholesta-8,14,24-trien-3beta-ol <=> 14-Demethyllanosterol. 14-Demethyllanosterol + NADP+ <=> 4,4-Dimethyl-5alpha-cholesta-8,14,24-trien-3beta-ol + NADPH + H+ (R05639, EC 1.3.1.70). Catalysed by Delta14-sterol reductase: GVI51_I02717 (2889143).
(7) 14-Demethyllanosterol <=> 4alpha-Methylzymosterol-4-carboxylate. 14-Demethyllanosterol + 6 Ferrocytochrome b5 + 3 Oxygen + 6 H+ <=> 4alpha-Methylzymosterol-4-carboxylate + 6 Ferricytochrome b5 + 4 H2O (R07509, EC 1.14.18.9). Catalysed by methylsterol monooxygenase: GVI51_K04323 (2889999).
(8) 4alpha-Methylzymosterol-4-carboxylate <=> 3-Keto-4-methylzymosterol. 4alpha-Methylzymosterol-4-carboxylate + NADP+ <=> 3-Keto-4-methylzymosterol + NADPH + H+ + CO2 (R07494, EC 1.1.1.170). Catalysed by sterol-4alpha-carboxylate 3-dehydrogenase (decarboxylating): GVI51_G00473 (2888099).
(9) 3-Keto-4-methylzymosterol <=> 4alpha-Methylzymosterol. 3-Keto-4-methylzymosterol + NADPH + H+ <=> 4alpha-Methylzymosterol + NADP+ (R07495, EC 1.1.1.270). Catalysed by 3-keto steroid reductase: GVI51_M11473 (2891410).
(10) 4alpha-Methylzymosterol <=> 4alpha-Carboxy-5alpha-cholesta-8,24-dien-3beta-ol. 4alpha-Methylzymosterol + 6 Ferrocytochrome b5 + 3 Oxygen + 6 H+ <=> 4alpha-Carboxy-5alpha-cholesta-8,24-dien-3beta-ol + 6 Ferricytochrome b5 + 4 H2O (R12403, EC 1.14.18.9). Catalysed by methylsterol monooxygenase: GVI51_K04323.
(11) 4alpha-Carboxy-5alpha-cholesta-8,24-dien-3beta-ol <=> Zymosterone. 4alpha-Carboxy-5alpha-cholesta-8,24-dien-3beta-ol + NADP+ <=> Zymosterone + NADPH + H+ + CO2 (R12404, EC 1.1.1.170). Catalysed by sterol-4alpha-carboxylate 3-dehydrogenase (decarboxylating): GVI51_G00473.
(12) Zymosterone <=> Zymosterol. Zymosterone + NADPH + H+ <=> Zymosterol + NADP+ (R12405, EC 1.1.1.270). Catalysed by 3-keto steroid reductase: GVI51_M11473.
(13) Zymosterol <=> Fecosterol. S-Adenosyl-L-methionine + Zymosterol <=> S-Adenosyl-L-homocysteine + Fecosterol (R04427, EC 2.1.1.41). Catalysed by sterol 24-C-methyltransferase: ERG6 (2888522).
(14) Fecosterol <=> Episterol (R07497). Catalysed by C-8 sterol isomerase: ERG2 (2891044).
(15) Episterol <=> 5-Dehydroepisterol. Episterol + 2 Ferrocytochrome b5 + Oxygen + 2 H+ <=> 5-Dehydroepisterol + 2 Ferricytochrome b5 + 2 H2O (R07491, EC 1.14.19.20). Catalysed by Delta7-sterol 5-desaturase: ERG3 (2887958).
(16) 5-Dehydroepisterol <=> Ergosta-5,7,22,24(28)-tetraen-3beta-ol. 5-Dehydroepisterol + NADPH + H+ + Oxygen <=> Ergosta-5,7,22,24(28)-tetraen-3beta-ol + NADP+ + 2 H2O (R07506, EC 1.14.19.41). Catalysed by sterol 22-desaturase: ERG5 (2891731).
(17) Ergosta-5,7,22,24(28)-tetraen-3beta-ol <=> Ergosterol. Ergosterol + NADP+ <=> Ergosta-5,7,22,24(28)-tetraen-3beta-ol + NADPH + H+ (R05641, EC 1.3.1.71). Catalysed by Delta24(24(1))-sterol reductase: ERG4 (2886295).
(18) Ergosterol => Vitamin D2. Ergosterol + hn <=> Vitamin D2 (R03677). Non-enzymatic.

Valine/isoleucine biosynthesis, pyruvate => valine / 2-oxobutanoate => isoleucine (module M00019, complete in this genome)
(1) Pyruvate <=> (S)-2-Acetolactate. (S)-2-Acetolactate + CO2 <=> 2 Pyruvate (R00226, EC 2.2.1.6). Catalysed by acetolactate synthase I/II/III large subunit: GVI51_K03311 (2890176); acetolactate synthase I/III small subunit: GVI51_H03685 (2888632).
(2) (S)-2-Acetolactate <=> 3-Hydroxy-3-methyl-2-oxobutanoic acid (R05071, EC 1.1.1.86). Catalysed by ketol-acid reductoisomerase: ILV5 (2886604).
(3) 3-Hydroxy-3-methyl-2-oxobutanoic acid <=> (R)-2,3-Dihydroxy-3-methylbutanoate. (R)-2,3-Dihydroxy-3-methylbutanoate + NADP+ <=> 3-Hydroxy-3-methyl-2-oxobutanoic acid + NADPH + H+ (R04440, EC 1.1.1.86). Catalysed by ketol-acid reductoisomerase: ILV5.
  Alternative to steps 2-3: (S)-2-Acetolactate => (R)-2,3-Dihydroxy-3-methylbutanoate. (R)-2,3-Dihydroxy-3-methylbutanoate + NADP+ <=> (S)-2-Acetolactate + NADPH + H+ (R04439, EC 1.1.1.86). Catalysed by ketol-acid reductoisomerase: ILV5.
(4) (R)-2,3-Dihydroxy-3-methylbutanoate <=> 3-Methyl-2-oxobutanoic acid. (R)-2,3-Dihydroxy-3-methylbutanoate <=> 3-Methyl-2-oxobutanoic acid + H2O (R04441, EC 4.2.1.9). Catalysed by dihydroxy-acid dehydratase: GVI51_B03927 (2886651).
(5) 3-Methyl-2-oxobutanoic acid <=> L-Valine. L-Valine + 2-Oxoglutarate <=> 3-Methyl-2-oxobutanoic acid + L-Glutamate (R01214, EC 2.6.1.42). Catalysed by branched-chain amino acid aminotransferase: BAT1 (2887857), BAT2 (2891150).
(6) New starting compound: 2-Oxobutanoate <=> (S)-2-Aceto-2-hydroxybutanoate. Pyruvate + 2-Oxobutanoate <=> (S)-2-Aceto-2-hydroxybutanoate + CO2 (R08648, EC 2.2.1.6). Catalysed by acetolactate synthase I/II/III large subunit: GVI51_K03311; acetolactate synthase I/III small subunit: GVI51_H03685.
(7) (S)-2-Aceto-2-hydroxybutanoate <=> (R)-3-Hydroxy-3-methyl-2-oxopentanoate (R05069, EC 1.1.1.86). Catalysed by ketol-acid reductoisomerase: ILV5.
(8) (R)-3-Hydroxy-3-methyl-2-oxopentanoate <=> (R)-2,3-Dihydroxy-3-methylpentanoate. (R)-2,3-Dihydroxy-3-methylpentanoate + NADP+ <=> (R)-3-Hydroxy-3-methyl-2-oxopentanoate + NADPH + H+ (R05068, EC 1.1.1.86). Catalysed by ketol-acid reductoisomerase: ILV5.
(9) (R)-2,3-Dihydroxy-3-methylpentanoate <=> (S)-3-Methyl-2-oxopentanoic acid. (R)-2,3-Dihydroxy-3-methylpentanoate <=> (S)-3-Methyl-2-oxopentanoic acid + H2O (R05070, EC 4.2.1.9). Catalysed by dihydroxy-acid dehydratase: GVI51_B03927.
(10) (S)-3-Methyl-2-oxopentanoic acid <=> L-Isoleucine. L-Isoleucine + 2-Oxoglutarate <=> (S)-3-Methyl-2-oxopentanoic acid + L-Glutamate (R02199, EC 2.6.1.42). Catalysed by branched-chain amino acid aminotransferase: BAT1, BAT2.

Histidine biosynthesis, PRPP => histidine (module M00026, complete in this genome)
(1) 5-Phospho-alpha-D-ribose 1-diphosphate <=> 1-(5-Phospho-D-ribosyl)-ATP. 1-(5-Phospho-D-ribosyl)-ATP + Diphosphate <=> ATP + 5-Phospho-alpha-D-ribose 1-diphosphate (R01071, EC 2.4.2.17). Catalysed by ATP phosphoribosyltransferase: HIS1 (2890929).
(2) 1-(5-Phospho-D-ribosyl)-ATP <=> Phosphoribosyl-AMP. 1-(5-Phospho-D-ribosyl)-ATP + H2O <=> Phosphoribosyl-AMP + Diphosphate (R04035, EC 3.6.1.31). Catalysed by phosphoribosyl-ATP pyrophosphohydrolase / phosphoribosyl-AMP cyclohydrolase / histidinol dehydrogenase: HIS4 (2886505).
(3) Phosphoribosyl-AMP <=> 5-(5-Phospho-D-ribosylaminoformimino)-1-(5-phosphoribosyl)-imidazole-4-carboxamide. Phosphoribosyl-AMP + H2O <=> 5-(5-Phospho-D-ribosylaminoformimino)-1-(5-phosphoribosyl)-imidazole-4-carboxamide (R04037, EC 3.5.4.19). Catalysed by phosphoribosyl-ATP pyrophosphohydrolase / phosphoribosyl-AMP cyclohydrolase / histidinol dehydrogenase: HIS4.
(4) 5-(5-Phospho-D-ribosylaminoformimino)-1-(5-phosphoribosyl)-imidazole-4-carboxamide <=> N-(5'-Phospho-D-1'-ribulosylformimino)-5-amino-1-(5''-phospho-D-ribosyl)-4-imidazolecarboxamide (R04640, EC 5.3.1.16). Catalysed by phosphoribosylformimino-5-aminoimidazole carboxamide ribotide isomerase: GVI51_J02255 (2889762).
(5) N-(5'-Phospho-D-1'-ribulosylformimino)-5-amino-1-(5''-phospho-D-ribosyl)-4-imidazolecarboxamide <=> D-erythro-1-(Imidazol-4-yl)glycerol 3-phosphate. N-(5'-Phospho-D-1'-ribulosylformimino)-5-amino-1-(5''-phospho-D-ribosyl)-4-imidazolecarboxamide + L-Glutamine <=> D-erythro-1-(Imidazol-4-yl)glycerol 3-phosphate + 1-(5'-Phosphoribosyl)-5-amino-4-imidazolecarboxamide + L-Glutamate (R04558, EC 4.3.2.10). Catalysed by imidazole glycerol-phosphate synthase: GVI51_C01353 (2886949).
(6) D-erythro-1-(Imidazol-4-yl)glycerol 3-phosphate <=> 3-(Imidazol-4-yl)-2-oxopropyl phosphate. D-erythro-1-(Imidazol-4-yl)glycerol 3-phosphate <=> 3-(Imidazol-4-yl)-2-oxopropyl phosphate + H2O (R03457, EC 4.2.1.19). Catalysed by imidazoleglycerol-phosphate dehydratase: HIS3 (2890838).
(7) 3-(Imidazol-4-yl)-2-oxopropyl phosphate <=> L-Histidinol phosphate. L-Histidinol phosphate + 2-Oxoglutarate <=> 3-(Imidazol-4-yl)-2-oxopropyl phosphate + L-Glutamate (R03243, EC 2.6.1.9). Catalysed by histidinol-phosphate aminotransferase: GVI51_C00957 (2886805).
(8) L-Histidinol phosphate <=> L-Histidinol. L-Histidinol phosphate + H2O <=> L-Histidinol + Orthophosphate (R03013, EC 3.1.3.15). Catalysed by histidinol-phosphatase (PHP family): GVI51_I08855 (2889018).
(9) L-Histidinol <=> L-Histidinal. L-Histidinol + NAD+ <=> L-Histidinal + NADH + H+ (R03012, EC 1.1.1.23). Catalysed by phosphoribosyl-ATP pyrophosphohydrolase / phosphoribosyl-AMP cyclohydrolase / histidinol dehydrogenase: HIS4.
(10) L-Histidinal <=> L-Histidine. L-Histidinal + H2O + NAD+ <=> L-Histidine + NADH + H+ (R01163, EC 1.1.1.23). Catalysed by phosphoribosyl-ATP pyrophosphohydrolase / phosphoribosyl-AMP cyclohydrolase / histidinol dehydrogenase: HIS4.

Heme biosynthesis, animals and fungi, glycine => heme (module M00868, complete in this genome)
(1) Glycine <=> 5-Aminolevulinate. Succinyl-CoA + Glycine <=> 5-Aminolevulinate + CoA + CO2 (R00830, EC 2.3.1.37). Catalysed by 5-aminolevulinate synthase: HEM1 (2886690).
(2) 5-Aminolevulinate <=> Porphobilinogen. 2 5-Aminolevulinate <=> Porphobilinogen + 2 H2O (R00036, EC 4.2.1.24). Catalysed by porphobilinogen synthase: HEM2 (2887248).
(3) Porphobilinogen <=> Hydroxymethylbilane. 4 Porphobilinogen + H2O <=> Hydroxymethylbilane + 4 Ammonia (R00084, EC 2.5.1.61). Catalysed by hydroxymethylbilane synthase: GVI51_J09515 (2889718).
(4) Hydroxymethylbilane <=> Uroporphyrinogen III. Hydroxymethylbilane <=> Uroporphyrinogen III + H2O (R03165, EC 4.2.1.75). Catalysed by uroporphyrinogen-III synthase: GVI51_L10945 (2891021).
(5) Uroporphyrinogen III <=> Coproporphyrinogen III. Uroporphyrinogen III <=> Coproporphyrinogen III + 4 CO2 (R03197, EC 4.1.1.37). Catalysed by uroporphyrinogen decarboxylase: GVI51_H08261 (2888787).
(6) Coproporphyrinogen III <=> Protoporphyrinogen IX. Coproporphyrinogen III + Oxygen <=> Protoporphyrinogen IX + 2 CO2 + 2 H2O (R03220, EC 1.3.3.3). Catalysed by coproporphyrinogen III oxidase: GVI51_K11935 (2889969).
(7) Protoporphyrinogen IX <=> Protoporphyrin. Protoporphyrinogen IX + 3 Oxygen <=> Protoporphyrin + 3 Hydrogen peroxide (R03222, EC 1.3.3.4). Catalysed by protoporphyrinogen/coproporphyrinogen III oxidase: GVI51_H09405 (2888612).
(8) Protoporphyrin <=> Heme. Protoporphyrin + Fe2+ <=> Heme + 2 H+ (R00310, EC 4.98.1.1). Catalysed by protoporphyrin/coproporphyrin ferrochelatase: HEM15 (2890648).

Shikimate pathway, phosphoenolpyruvate + erythrose-4P => chorismate (module M00022, complete in this genome)
(1) Phosphoenolpyruvate + D-Erythrose 4-phosphate <=> 2-Dehydro-3-deoxy-D-arabino-heptonate 7-phosphate. Phosphoenolpyruvate + D-Erythrose 4-phosphate + H2O <=> 2-Dehydro-3-deoxy-D-arabino-heptonate 7-phosphate + Orthophosphate (R01826, EC 2.5.1.54). Catalysed by 3-deoxy-7-phosphoheptulonate synthase: GVI51_C01331 (2886947), ARO3 (2888486).
(2) 2-Dehydro-3-deoxy-D-arabino-heptonate 7-phosphate <=> 3-Dehydroquinate. 2-Dehydro-3-deoxy-D-arabino-heptonate 7-phosphate <=> 3-Dehydroquinate + Orthophosphate (R03083, EC 4.2.3.4). Catalysed by pentafunctional AROM polypeptide: GVI51_M11451 (2891409).
(3) 3-Dehydroquinate <=> 3-Dehydroshikimate. 3-Dehydroquinate <=> 3-Dehydroshikimate + H2O (R03084, EC 4.2.1.10). Catalysed by pentafunctional AROM polypeptide: GVI51_M11451.
(4) 3-Dehydroshikimate <=> Shikimate. Shikimate + NADP+ <=> 3-Dehydroshikimate + NADPH + H+ (R02413, EC 1.1.1.25). Catalysed by pentafunctional AROM polypeptide: GVI51_M11451.
(5) Shikimate <=> Shikimate 3-phosphate. ATP + Shikimate <=> ADP + Shikimate 3-phosphate (R02412, EC 2.7.1.71). Catalysed by pentafunctional AROM polypeptide: GVI51_M11451.
(6) Shikimate 3-phosphate <=> 5-O-(1-Carboxyvinyl)-3-phosphoshikimate. Phosphoenolpyruvate + Shikimate 3-phosphate <=> Orthophosphate + 5-O-(1-Carboxyvinyl)-3-phosphoshikimate (R03460, EC 2.5.1.19). Catalysed by pentafunctional AROM polypeptide: GVI51_M11451.
(7) 5-O-(1-Carboxyvinyl)-3-phosphoshikimate <=> Chorismate. 5-O-(1-Carboxyvinyl)-3-phosphoshikimate <=> Chorismate + Orthophosphate (R01714, EC 4.2.3.5). Catalysed by chorismate synthase: GVI51_E04741 (2887374).

C5 isoprenoid biosynthesis, mevalonate pathway (module M00095, complete in this genome)
(1) Acetyl-CoA <=> Acetoacetyl-CoA. 2 Acetyl-CoA <=> CoA + Acetoacetyl-CoA (R00238, EC 2.3.1.16, 2.3.1.9). Catalysed by acetyl-CoA C-acetyltransferase: GVI51_L12309 (2890696); acetyl-CoA acyltransferase 1: GVI51_H06677 (2888768).
(2) Acetoacetyl-CoA + Acetyl-CoA <=> (S)-3-Hydroxy-3-methylglutaryl-CoA. (S)-3-Hydroxy-3-methylglutaryl-CoA + CoA <=> Acetyl-CoA + H2O + Acetoacetyl-CoA (R01978, EC 2.3.3.10). Catalysed by hydroxymethylglutaryl-CoA synthase: ERG13 (2888529).
(3) (S)-3-Hydroxy-3-methylglutaryl-CoA <=> (R)-Mevalonate. (R)-Mevalonate + CoA + 2 NADP+ <=> (S)-3-Hydroxy-3-methylglutaryl-CoA + 2 NADPH + 2 H+ (R02082, EC 1.1.1.34). Catalysed by hydroxymethylglutaryl-CoA reductase (NADPH): GVI51_L11451 (2890968).
(4) (R)-Mevalonate <=> (R)-5-Phosphomevalonate. ATP + (R)-Mevalonate <=> ADP + (R)-5-Phosphomevalonate (R02245, EC 2.7.1.36). Catalysed by mevalonate kinase: GVI51_F03553 (2887740).
(5) (R)-5-Phosphomevalonate <=> (R)-5-Diphosphomevalonate. ATP + (R)-5-Phosphomevalonate <=> ADP + (R)-5-Diphosphomevalonate (R03245, EC 2.7.4.2). Catalysed by phosphomevalonate kinase: ERG8 (2887874).
(6) (R)-5-Diphosphomevalonate <=> Isopentenyl diphosphate. ATP + (R)-5-Diphosphomevalonate <=> ADP + Orthophosphate + Isopentenyl diphosphate + CO2 (R01121, EC 4.1.1.33). Catalysed by diphosphomevalonate decarboxylase: GVI51_C03421 (2886751).
(7) Isopentenyl diphosphate <=> Dimethylallyl diphosphate (R01123, EC 5.3.3.2). Catalysed by isopentenyl-diphosphate Delta-isomerase: GVI51_J06809 (2889626).

Tryptophan biosynthesis, chorismate => tryptophan (module M00023, complete in this genome)
(1) Chorismate <=> Anthranilate. Chorismate + Ammonia <=> Anthranilate + Pyruvate + H2O (R00985, EC 4.1.3.27). Catalysed by anthranilate synthase / indole-3-glycerol phosphate synthase: GVI51_F00121 (2887965); anthranilate synthase component I: TRP2 (2889086). Alternatively: Chorismate + L-Glutamine <=> Anthranilate + Pyruvate + L-Glutamate (R00986, EC 4.1.3.27). Catalysed by anthranilate synthase / indole-3-glycerol phosphate synthase: GVI51_F00121; anthranilate synthase component I: TRP2.
(2) Anthranilate <=> N-(5-Phospho-D-ribosyl)anthranilate. N-(5-Phospho-D-ribosyl)anthranilate + Diphosphate <=> Anthranilate + 5-Phospho-alpha-D-ribose 1-diphosphate (R01073, EC 2.4.2.18). Catalysed by anthranilate phosphoribosyltransferase: GVI51_A02343 (2886366).
(3) N-(5-Phospho-D-ribosyl)anthranilate <=> 1-(2-Carboxyphenylamino)-1-deoxy-D-ribulose 5-phosphate (R03509, EC 5.3.1.24). Catalysed by phosphoribosylanthranilate isomerase: TRP1 (2886909).
(4) 1-(2-Carboxyphenylamino)-1-deoxy-D-ribulose 5-phosphate <=> Indoleglycerol phosphate. 1-(2-Carboxyphenylamino)-1-deoxy-D-ribulose 5-phosphate <=> Indoleglycerol phosphate + CO2 + H2O (R03508, EC 4.1.1.48). Catalysed by anthranilate synthase / indole-3-glycerol phosphate synthase: GVI51_F00121.
(5) Indoleglycerol phosphate <=> L-Tryptophan. L-Serine + Indoleglycerol phosphate <=> L-Tryptophan + D-Glyceraldehyde 3-phosphate + H2O (R02722, EC 4.2.1.20). Catalysed by tryptophan synthase: TRP5 (2886466).

Glyoxylate cycle (module M00012, complete in this genome)
(1) Acetyl-CoA + Oxaloacetate <=> Citrate. Citrate + CoA <=> Acetyl-CoA + H2O + Oxaloacetate (R00351, EC 2.3.3.1). Catalysed by citrate synthase: GVI51_B03575 (2886513), GVI51_H03795 (2888584), GVI51_L09031 (2891102).
(2) Citrate <=> cis-Aconitate. Citrate <=> cis-Aconitate + H2O (R01325, EC 4.2.1.3). Catalysed by aconitate hydratase: ACO1 (2887143).
(3) cis-Aconitate <=> Isocitrate. Isocitrate <=> cis-Aconitate + H2O (R01900, EC 4.2.1.3). Catalysed by aconitate hydratase: ACO1.
(4) Isocitrate <=> Glyoxylate. Isocitrate <=> Succinate + Glyoxylate (R00479, EC 4.1.3.1). Catalysed by isocitrate/methylisocitrate lyase: GVI51_J02871 (2889724), GVI51_L09229 (2891124).
(5) Acetyl-CoA + Glyoxylate <=> (S)-Malate. (S)-Malate + CoA <=> Acetyl-CoA + H2O + Glyoxylate (R00472, EC 2.3.3.9). Catalysed by malate synthase: GVI51_L03795 (2890761).
(6) (S)-Malate <=> Oxaloacetate. (S)-Malate + NAD+ <=> Oxaloacetate + NADH + H+ (R00342, EC 1.1.1.37). Catalysed by malate dehydrogenase: GVI51_E01485 (2887365), MDH1 (2890781), GVI51_L06677 (2890817).

Threonine biosynthesis, aspartate => homoserine => threonine (module M00018, complete in this genome)
(1) L-Aspartate <=> 4-Phospho-L-aspartate. ATP + L-Aspartate <=> ADP + 4-Phospho-L-aspartate (R00480, EC 2.7.2.4). Catalysed by aspartate kinase: HOM3 (2889739).
(2) 4-Phospho-L-aspartate <=> L-Aspartate 4-semialdehyde. L-Aspartate 4-semialdehyde + Orthophosphate + NADP+ <=> 4-Phospho-L-aspartate + NADPH + H+ (R02291, EC 1.2.1.11). Catalysed by aspartate-semialdehyde dehydrogenase: HOM2 (2887329).
(3) L-Aspartate 4-semialdehyde <=> L-Homoserine. L-Homoserine + NAD+ <=> L-Aspartate 4-semialdehyde + NADH + H+ (R01773, EC 1.1.1.3). Catalysed by homoserine dehydrogenase: HOM6 (2891142). Alternatively: L-Homoserine + NADP+ <=> L-Aspartate 4-semialdehyde + NADPH + H+ (R01775, EC 1.1.1.3). Catalysed by homoserine dehydrogenase: HOM6.
(4) L-Homoserine <=> O-Phospho-L-homoserine. ATP + L-Homoserine <=> ADP + O-Phospho-L-homoserine (R01771, EC 2.7.1.39). Catalysed by homoserine kinase: GVI51_J00539 (2889884).
(5) O-Phospho-L-homoserine <=> L-Threonine. O-Phospho-L-homoserine + H2O <=> L-Threonine + Orthophosphate (R01466, EC 4.2.3.1). Catalysed by threonine synthase: THR4 (2890257).

Leucine biosynthesis, 2-oxoisovalerate => 2-oxoisocaproate (module M00432, complete in this genome)
(1) 3-Methyl-2-oxobutanoic acid + Acetyl-CoA <=> alpha-Isopropylmalate. alpha-Isopropylmalate + CoA <=> Acetyl-CoA + 3-Methyl-2-oxobutanoic acid + H2O (R01213, EC 2.3.3.13). Catalysed by 2-isopropylmalate synthase: GVI51_G04543 (2888153), GVI51_G06545 (2888233).
(2) alpha-Isopropylmalate <=> (2R,3S)-3-Isopropylmalate. alpha-Isopropylmalate <=> 2-Isopropylmaleate + H2O (R03968, EC 4.2.1.33). Catalysed by 3-isopropylmalate dehydratase: GVI51_A00231 (2886491). Then: (2R,3S)-3-Isopropylmalate <=> 2-Isopropylmaleate + H2O (R04001, EC 4.2.1.33). Catalysed by 3-isopropylmalate dehydratase: GVI51_A00231.
(3) (2R,3S)-3-Isopropylmalate => 4-Methyl-2-oxopentanoate. (2R,3S)-3-Isopropylmalate + NAD+ <=> (2S)-2-Isopropyl-3-oxosuccinate + NADH + H+ (R04426, EC 1.1.1.85). Catalysed by 3-isopropylmalate dehydrogenase: LEU2 (2888798). Then: 4-Methyl-2-oxopentanoate + CO2 <=> (2S)-2-Isopropyl-3-oxosuccinate (R01652). Non-enzymatic.

Phenylalanine biosynthesis, chorismate => phenylpyruvate => phenylalanine (module M00024, complete in this genome)
(1) Chorismate <=> Prephenate (R01715, EC 5.4.99.5). Catalysed by chorismate mutase: GVI51_K12067 (2889976).
(2) Prephenate <=> Phenylpyruvate. Prephenate <=> Phenylpyruvate + H2O + CO2 (R01373, EC 4.2.1.51). Catalysed by prephenate dehydratase: GVI51_M03971 (2891532).
(3) Phenylpyruvate <=> L-Phenylalanine. L-Phenylalanine + 2-Oxoglutarate <=> Phenylpyruvate + L-Glutamate (R00694, EC 2.6.1.1, 2.6.1.5, 2.6.1.57, 2.6.1.9). Catalysed by histidinol-phosphate aminotransferase: GVI51_C00957; aromatic amino acid aminotransferase I / 2-aminoadipate transaminase: ARO8 (2888210); aromatic amino acid aminotransferase II: ARO9 (2888295); aspartate aminotransferase, cytoplasmic: GVI51_D01793 (2887029), GVI51_J04389 (2889642); aspartate aminotransferase, mitochondrial: GVI51_K08437 (2890321).

C10-C20 isoprenoid biosynthesis, non-plant eukaryotes (module M00367, complete in this genome)
(1) Dimethylallyl diphosphate + Isopentenyl diphosphate <=> Geranyl diphosphate. Dimethylallyl diphosphate + Isopentenyl diphosphate <=> Diphosphate + Geranyl diphosphate (R01658, EC 2.5.1.1). Catalysed by farnesyl diphosphate synthase: ERG20 (2890923); geranylgeranyl diphosphate synthase, type III: GVI51_H05115 (2888789).
(2) Geranyl diphosphate + Isopentenyl diphosphate <=> trans,trans-Farnesyl diphosphate. Geranyl diphosphate + Isopentenyl diphosphate <=> Diphosphate + trans,trans-Farnesyl diphosphate (R02003, EC 2.5.1.10). Catalysed by farnesyl diphosphate synthase: ERG20; geranylgeranyl diphosphate synthase, type III: GVI51_H05115.
(3) trans,trans-Farnesyl diphosphate + Isopentenyl diphosphate <=> Geranylgeranyl diphosphate. trans,trans-Farnesyl diphosphate + Isopentenyl diphosphate <=> Diphosphate + Geranylgeranyl diphosphate (R02061, EC 2.5.1.29). Catalysed by geranylgeranyl diphosphate synthase, type III: GVI51_H05115.

Photorespiration (module M00532, partly present)
(1) D-Ribulose 1,5-bisphosphate <=> 2-Phosphoglycolate + 3-Phospho-D-glycerate. Reaction R03140. No gene is listed for this step.
(2) 2-Phosphoglycolate <=> Glycolate. Reaction R01334. No gene is listed for this step.
(3) Glycolate + Oxygen <=> Glyoxylate + Hydrogen peroxide. Reaction R00475. No gene is listed for this step.
(4) Hydrogen peroxide <=> Oxygen. 2 Hydrogen peroxide <=> Oxygen + 2 H2O (R00009, EC 1.11.1.6). Catalysed by catalase: CTA1 (2890076).
(5) From the product of step 3: Glyoxylate + L-Glutamate <=> 2-Oxoglutarate + Glycine. Glycine + 2-Oxoglutarate <=> Glyoxylate + L-Glutamate (R00372, EC 2.6.1.44). Catalysed by alanine-glyoxylate transaminase / serine-glyoxylate transaminase / serine-pyruvate transaminase: GVI51_K12353 (2890415).
  Alternative to step 5: Glyoxylate => Glycine. L-Alanine + Glyoxylate <=> Pyruvate + Glycine (R00369, EC 2.6.1.44). Catalysed by alanine-glyoxylate transaminase / serine-glyoxylate transaminase / serine-pyruvate transaminase: GVI51_K12353.
(6) Glycine <=> L-Serine. 5,10-Methylenetetrahydrofolate + Glycine + H2O <=> Tetrahydrofolate + L-Serine (R00945, EC 2.1.2.1). Catalysed by glycine hydroxymethyltransferase: GVI51_F01507 (2887952), GVI51_I09141 (2889124).
(7) L-Serine + Glyoxylate <=> Hydroxypyruvate + Glycine (R00588, EC 2.6.1.45). Catalysed by alanine-glyoxylate transaminase / serine-glyoxylate transaminase / serine-pyruvate transaminase: GVI51_K12353.
(8) Hydroxypyruvate <=> D-Glycerate. D-Glycerate + NAD+ <=> Hydroxypyruvate + NADH + H+ (R01388, EC 1.1.1.26). Catalysed by glyoxylate reductase: GVI51_J08151 (2889925).
(9) D-Glycerate <=> 3-Phospho-D-glycerate. ATP + D-Glycerate <=> ADP + 3-Phospho-D-glycerate (R01514, EC 2.7.1.31). Catalysed by D-glycerate 3-kinase: GVI51_K00737 (2890147).
(10) From the product of step 7: Glycine <=> Ammonia. Glycine + Tetrahydrofolate + NAD+ <=> 5,10-Methylenetetrahydrofolate + Ammonia + CO2 + NADH + H+ (R01221, EC 1.4.1.27). Catalysed by glycine cleavage system P protein (glycine dehydrogenase): GVI51_L00209 (2891113); dihydrolipoyl dehydrogenase: IRC15 (2887935); glycine cleavage system T protein (aminomethyltransferase): GVI51_D04301 (2886978); glycine cleavage system H protein: GVI51_M12155 (2891422).

Riboflavin biosynthesis, plants and bacteria, GTP => riboflavin/FMN/FAD (module M00125, partly present)
(1) GTP <=> 2,5-Diamino-6-(5-phospho-D-ribosylamino)pyrimidin-4(3H)-one. GTP + 4 H2O <=> Formate + 2,5-Diamino-6-(5-phospho-D-ribosylamino)pyrimidin-4(3H)-one + 2 Orthophosphate (R00425, EC 3.5.4.25). Catalysed by GTP cyclohydrolase II: GVI51_F03905 (2887883).
(2) 2,5-Diamino-6-(5-phospho-D-ribosylamino)pyrimidin-4(3H)-one <=> 5-Amino-6-(5'-phosphoribosylamino)uracil. Reaction R03459. No gene is listed for this step.
(3) 5-Amino-6-(5'-phosphoribosylamino)uracil <=> 5-Amino-6-(5'-phospho-D-ribitylamino)uracil. Reaction R03458. No gene is listed for this step.
(4) 5-Amino-6-(5'-phospho-D-ribitylamino)uracil <=> 5-Amino-6-(1-D-ribitylamino)uracil. Reaction R07280. No gene is listed for this step.
(5) New starting compound: D-Ribulose 5-phosphate <=> L-3,4-Dihydroxybutan-2-one 4-phosphate. D-Ribulose 5-phosphate <=> L-3,4-Dihydroxybutan-2-one 4-phosphate + Formate (R07281, EC 4.1.99.12). Catalysed by 3,4-dihydroxy 2-butanone 4-phosphate synthase: GVI51_I07381 (2888976).
(6) 5-Amino-6-(1-D-ribitylamino)uracil + L-3,4-Dihydroxybutan-2-one 4-phosphate <=> 6,7-Dimethyl-8-(D-ribityl)lumazine. 5-Amino-6-(1-D-ribitylamino)uracil + L-3,4-Dihydroxybutan-2-one 4-phosphate <=> 6,7-Dimethyl-8-(D-ribityl)lumazine + 2 H2O + Orthophosphate (R04457, EC 2.5.1.78). Catalysed by 6,7-dimethyl-8-ribityllumazine synthase: RIB4 (2886523).
(7) 6,7-Dimethyl-8-(D-ribityl)lumazine <=> Riboflavin. 2 6,7-Dimethyl-8-(D-ribityl)lumazine <=> Riboflavin + 5-Amino-6-(1-D-ribitylamino)uracil (R00066, EC 2.5.1.9). Catalysed by riboflavin synthase: GVI51_D05269 (2887156).
(8) Riboflavin <=> FMN. ATP + Riboflavin <=> ADP + FMN (R00549, EC 2.7.1.26). Catalysed by riboflavin kinase: GVI51_K10857 (2890083).
(9) FMN <=> FAD. ATP + FMN <=> Diphosphate + FAD (R00161, EC 2.7.7.2). Catalysed by FAD synthetase: FMNAT (2890055).

Siroheme biosynthesis, glutamyl-tRNA => siroheme (module M00846, partly present)
(1) L-Glutamyl-tRNA(Glu) <=> (S)-4-Amino-5-oxopentanoate. Reaction R04109. No gene is listed for this step.
(2) (S)-4-Amino-5-oxopentanoate <=> 5-Aminolevulinate. Reaction R02272. No gene is listed for this step.
(3) 5-Aminolevulinate <=> Porphobilinogen. Reaction R00036 (HEM2), as in step 2 of module M00868.
(4) Porphobilinogen <=> Hydroxymethylbilane. Reaction R00084 (GVI51_J09515), as in step 3 of module M00868.
(5) Hydroxymethylbilane <=> Uroporphyrinogen III. Reaction R03165 (GVI51_L10945), as in step 4 of module M00868.
(6) Uroporphyrinogen III <=> Precorrin 2. 2 S-Adenosyl-L-methionine + Uroporphyrinogen III <=> 2 S-Adenosyl-L-homocysteine + Precorrin 2 (R03194, EC 2.1.1.107). Catalysed by uroporphyrin-III C-methyltransferase: MET1 (2888133).
(7) Precorrin 2 <=> Sirohydrochlorin. Precorrin 2 + NAD+ <=> Sirohydrochlorin + NADH + H+ (R03947, EC 1.3.1.76). Catalysed by precorrin-2 dehydrogenase / sirohydrochlorin ferrochelatase: MET8 (2890446).
(8) Sirohydrochlorin <=> Siroheme. Siroheme + 2 H+ <=> Fe2+ + Sirohydrochlorin (R02864, EC 4.99.1.4). Catalysed by precorrin-2 dehydrogenase / sirohydrochlorin ferrochelatase: MET8.

Pantothenate biosynthesis, valine/L-aspartate => pantothenate (module M00119, partly present)
(1) L-Valine <=> 3-Methyl-2-oxobutanoic acid. Reaction R01214 (BAT1, BAT2), as in step 5 of module M00019.
(2) 3-Methyl-2-oxobutanoic acid <=> 2-Dehydropantoate. 5,10-Methylenetetrahydrofolate + 3-Methyl-2-oxobutanoic acid + H2O <=> Tetrahydrofolate + 2-Dehydropantoate (R01226, EC 2.1.2.11). Catalysed by 3-methyl-2-oxobutanoate hydroxymethyltransferase: GVI51_M06171 (2891665).
(3) 2-Dehydropantoate <=> (R)-Pantoate. (R)-Pantoate + NADP+ <=> 2-Dehydropantoate + NADPH + H+ (R02472, EC 1.1.1.169). Catalysed by 2-dehydropantoate 2-reductase: GVI51_L10483 (2891036).
